tarmodel2 (hongzhonglu/AlphaGEM): Nicotinate and nicotinamide metabolism
Organism: an organism or community that the file does not name
21 reactions and 13 genes.

1. 5'-nucleotidase (CMP), EC 3.1.3.-
   CMP + H2O => cytidine + phosphate  (cytosol)
   Genes: Q5AK98
   Evidence: PMID 11934891, 23670538

2. 5'-nucleotidase (UMP), EC 3.1.3.-
   H2O + UMP => phosphate + uridine  (cytosol)
   Genes: Q5AK98
   Evidence: PMID 11934891, 23670538

3. NAD diphosphatase, EC 3.6.1.22
   H2O + NAD => AMP + 2 H+ + NMN  (compartment p)
   Genes: A0A1D8PPW7

4. NAD kinase, EC 2.7.1.23, 2.7.1.86
   ATP + NAD => ADP + H+ + NADP(+)  (cytosol)
   Genes: A0A1D8PKE0
   Evidence: PMID 15978040

5. NAD kinase, EC 2.7.1.23, 2.7.1.86
   ATP + NAD => ADP + H+ + NADP(+)  (mitochondrion)
   Genes: A0A1D8PKE0 or Q5ADP1
   Evidence: PMID 15978040

6. NAD nucleosidase nuclear, EC 3.5.1.-
   H2O + NAD => ADP-ribose + H+ + nicotinamide  (nucleus)
   Genes: unknown gene
   Evidence: PMID 17482543

7. NAD synthase, EC 6.3.5.1
   ATP + deamido-NAD(+) + H2O + L-glutamine <=> AMP + diphosphate + H+ + L-glutamate + NAD  (nucleus)
   Genes: Q5ALW6
   Evidence: PMID 12771147

8. NADH kinase, EC 2.7.1.23, 2.7.1.86
   ATP + NADH => ADP + H+ + NADPH  (cytosol)
   Genes: A0A1D8PKE0
   Evidence: PMID 15978040

9. NADH kinase mitochondrial, EC 2.7.1.23, 2.7.1.86
   ATP + NADH => ADP + H+ + NADPH  (mitochondrion)
   Genes: A0A1D8PKE0 or Q5ADP1
   Evidence: PMID 15978040

10. NAPRtase, EC 6.3.4.21
   ATP + H+ + nicotinate + PRPP => ADP + diphosphate + nicotinic acid D-ribonucleotide + phosphate  (mitochondrion)
   Genes: A0A1D8PRI0

11. nicotinamide-nucleotide adenylyltransferase, EC 2.7.7.1, 2.7.7.18
   ATP + H+ + NMN => diphosphate + NAD  (nucleus)
   Genes: A0A1D8PRN2
   Evidence: PMID 15078171

12. nicotinate-nucleotide diphosphorylase (carboxylating), EC 2.4.2.19
   2 H+ + PRPP + quinolinate => CO2 + diphosphate + nicotinic acid D-ribonucleotide  (cytosol)
   Genes: A0A1D8PE45

13. nicotinate-nucleotide adenylyltransferase, EC 2.7.7.1, 2.7.7.18
   ATP + H+ + nicotinic acid D-ribonucleotide => deamido-NAD(+) + diphosphate  (cytosol)
   Genes: A0A1D8PRN2
   Evidence: PMID 15078171

14. NAD synthase, EC 6.3.5.1
   ATP + deamido-NAD(+) + H2O + L-glutamine => AMP + diphosphate + H+ + L-glutamate + NAD  (cytosol)
   Genes: Q5ALW6
   Evidence: PMID 12771147

15. nicotinate-nucleotide diphosphorylase (carboxylating), EC 2.4.2.19
   2 H+ + PRPP + quinolinate => CO2 + diphosphate + nicotinic acid D-ribonucleotide  (mitochondrion)
   Genes: A0A1D8PE45

16. purine-nucleoside phosphorylase, EC 2.4.2.1, 2.4.2.28, 3.2.2.3
   nicotinamide riboside + phosphate => alpha-D-ribose 1-phosphate(2-) + H+ + nicotinamide  (cytosol)
   Genes: A0A1D8PJL8
   Evidence: PMID 17482543

17. nicotinamidase, EC 3.5.1.19
   H2O + nicotinamide => ammonium + nicotinate  (cytosol)
   Genes: A0A1D8PRE2

18. NAPRtase, EC 6.3.4.21
   ATP + H+ + nicotinate + PRPP => ADP + diphosphate + nicotinic acid D-ribonucleotide + phosphate  (cytosol)
   Genes: A0A1D8PRI0

19. nicotinamide N-methyltransferase, EC 2.1.1.-
   nicotinamide + S-adenosyl-L-methionine => 1-methylnicotinamide + S-adenosyl-L-homocysteine  (cytosol)
   Genes: Q5A013
   Evidence: PMID 12736687

20. ribosylnicotinamide kinase, EC 2.7.1.173, 2.7.1.22
   ATP + nicotinamide riboside => ADP + H+ + NMN  (cytosol)
   Genes: A0A1D8PSP6
   Evidence: PMID 15137942

21. nicotinamide-nucleotide adenylyltransferase, EC 2.7.7.1, 2.7.7.18
   ATP + H+ + NMN => diphosphate + NAD  (cytosol)
   Genes: Q5AL24 or A0A1D8PRN2
   Evidence: PMID 15078171